Glycine, serine, alanine, and threonine metabolism in Escherichia coli EC4203
Subsystem of AGORA2 Escherichia coli EC4203, a genome-scale metabolic model of Escherichia coli EC4203, version 2.01. It holds 21 reactions and 32 genes.

1. aspartate kinase, irreversible (ASPKi)
   L-aspartate + ATP -> 4-Phospho-L-aspartate + ADP  (cytosol)
   Genes: 1005523.3.4718.peg or 1005523.3.4799.peg or 1005523.3.5194.peg

2. aspartate-semialdehyde dehydrogenase (ASAD), EC 1.2.1.11
   L-Aspartate 4-semialdehyde + NADP+ + phosphate <-> 4-Phospho-L-aspartate + H+ + NADPH  (cytosol)
   Genes: 1005523.3.4114_2.peg
   MetaNetX MNXR832

3. choline dehydrogenase (CHOLD), EC 1.1.1.-, 1.1.1.1
   Choline + NAD+ -> betaine aldehyde + H+ + NADH  (cytosol)
   Genes: ECEC4203_RS23920 or (ECEC4203_RS23825 or ECEC4203_RS16340 or ECEC4203_RS04695 or ECEC4203_RS17855 or ECEC4203_RS01150)
   Rhea 33054; KEGG R08557; MetaNetX MNXR96697

4. betaine-aldehyde dehydrogenase (BETALDHx), EC 1.2.1.8
   betaine aldehyde + H2O + NAD+ -> glycine betaine + 2 H+ + NADH  (cytosol)
   Genes: ECEC4203_RS23915
   Rhea 15308; KEGG R02565; MetaNetX MNXR96237

5. betaine-aldehyde dehydrogenase (BETALDHy), EC 1.2.1.8
   betaine aldehyde + H2O + NADP+ -> glycine betaine + 2 H+ + NADPH  (cytosol)
   Genes: ECEC4203_RS23915
   Rhea 30070; KEGG R02566; MetaNetX MNXR96238

6. homoserine dehydrogenase (NADH) (HSDx), EC 1.1.1.3
   L-homoserine + NAD+ <-> L-Aspartate 4-semialdehyde + H+ + NADH  (cytosol)
   Genes: 1005523.3.4718_1.peg or 1005523.3.5194_1.peg
   MetaNetX MNXR3044

7. homoserine dehydrogenase (NADPH) (HSDy), EC 1.1.1.3
   L-homoserine + NADP+ <-> L-Aspartate 4-semialdehyde + H+ + NADPH  (cytosol)
   Genes: 1005523.3.4718.peg or 1005523.3.5194.peg
   MetaNetX MNXR3045

8. homoserine kinase (HSK), EC 2.7.1.39
   ATP + L-homoserine -> ADP + H+ + O-phosphonato-L-homoserine(2-)  (cytosol)
   Genes: 1005523.3.5195_6.peg
   Rhea 13988; KEGG R01771; MetaNetX MNXR100737

9. Threonine Synthase (THRS), EC 4.2.3.1
   H2O + O-phosphonato-L-homoserine(2-) -> phosphate + L-threonine  (cytosol)
   Genes: 1005523.3.5196.peg
   KEGG R01466; MetaNetX MNXR104846

10. Threonine aldolase (THRAi)
   L-threonine -> Acetaldehyde + Glycine  (cytosol)
   Genes: 1005523.3.938.peg

11. glycine-cleavage complex (GCCa), EC 1.4.4.2
   Glycine + H+ + Lipoylprotein -> S-Aminomethyldihydrolipoylprotein + CO2  (cytosol)
   Genes: ECEC4203_RS08095
   MetaNetX MNXR55549

12. glycine cleavage complex (GCCb), EC 2.1.2.10
   S-Aminomethyldihydrolipoylprotein + 5,6,7,8-Tetrahydrofolate -> Dihydrolipolprotein + 5,10-Methylenetetrahydrofolate + Ammonium  (cytosol)
   Genes: (ECEC4203_RS08090 and ECEC4203_RS08085) or (ECEC4203_RS10020 or WP_001028610.1)
   MetaNetX MNXR82977

13. glycine-cleavage complex (GCCc), EC 1.8.1.4
   Dihydrolipolprotein + NAD+ -> H+ + Lipoylprotein + NADH  (cytosol)
   Genes: ECEC4203_RS25015 or (ECEC4203_RS08090 and ECEC4203_RS08095) or (unknown gene and ECEC4203_RS08090 and unknown gene)
   MetaNetX MNXR2572

14. Glycine Hydroxymethyltransferase, Reversible (GHMT2r), EC 2.1.2.1
   L-serine + 5,6,7,8-Tetrahydrofolate <-> Glycine + H2O + 5,10-Methylenetetrahydrofolate  (cytosol)
   Genes: 1005523.3.3233.peg
   Rhea 15484; KEGG R00945; MetaNetX MNXR100142

15. glycine C-acetyltransferase (GLYAT), EC 2.3.1.29
   Acetyl-CoA + Glycine <-> L-2-amino-3-oxobutanoic acid + CoA  (cytosol)
   Genes: 1005523.3.4351_4.peg
   MetaNetX MNXR69171

16. L-threonine dehydrogenase (THRD), EC 1.1.1.103
   NAD+ + L-threonine -> L-2-amino-3-oxobutanoic acid + H+ + NADH  (cytosol)
   Genes: 1005523.3.4350.peg
   MetaNetX MNXR69968

17. L-Threonine Deaminase (THRD_L), EC 4.3.1.19
   L-threonine -> 2-Oxobutanoate + Ammonium  (cytosol)
   Genes: 1005523.3.3820_2.peg or 1005523.3.4543_3.peg
   KEGG R00996; MetaNetX MNXR104714

18. O-carbamoyl-L-serine ammonia-lyase (decarboxylating; pyruvate-forming) (OCSERAL)
   H2O + H+ + O-Carbamoyl-L-serine <-> CO2 + 2 Ammonium + Pyruvate  (cytosol)
   Genes: WP_000626399.1

19. Phosphoserine Transaminase (PSERT), EC 2.6.1.52
   3-phosphonatooxypyruvate(3-) + L-glutamate -> 2-Oxoglutarate + O-Phospho-L-serine  (cytosol)
   Genes: 1005523.3.975_2.peg
   Rhea 14332; KEGG R04173; MetaNetX MNXR103225

20. Phosphoserine Phosphatase (L-Serine) (PSP_L), EC 3.1.3.3
   H2O + O-Phospho-L-serine -> phosphate + L-serine  (cytosol)
   Genes: 1005523.3.5178_4.peg
   Rhea 21211; KEGG R00582; MetaNetX MNXR103260

21. d_Serine deaminase (SERD_D), EC 4.3.1.18
   D-serine -> Ammonium + Pyruvate  (cytosol)
   Genes: WP_000426437.1 or ECEC4203_RS10620
   MetaNetX MNXR84189

Genes: 1005523.3.4114_2.peg, 1005523.3.4718.peg, 1005523.3.4799.peg, 1005523.3.5194.peg, ECEC4203_RS23915, ECEC4203_RS23920, ECEC4203_RS23825, ECEC4203_RS16340, ECEC4203_RS04695, ECEC4203_RS17855, ECEC4203_RS01150, ECEC4203_RS08095, ECEC4203_RS08090, ECEC4203_RS08085, ECEC4203_RS10020, WP_001028610.1, ECEC4203_RS25015, 1005523.3.3233.peg, 1005523.3.4351_4.peg, 1005523.3.4718_1.peg, 1005523.3.5194_1.peg, 1005523.3.5195_6.peg, WP_000626399.1, 1005523.3.975_2.peg, 1005523.3.5178_4.peg, WP_000426437.1, ECEC4203_RS10620, 1005523.3.938.peg, 1005523.3.4350.peg, 1005523.3.3820_2.peg, 1005523.3.4543_3.peg, 1005523.3.5196.peg